# Cardiolipin Biosynthesis CL(16:0/20:4(5Z,8Z,11Z,14Z)/16:1(9Z)/16:0) (SMP0068757, PW069770)

Organism: Mus musculus
Category: Metabolic

## Description
Cardiolipin (CL) is an important component of the inner mitochondrial membrane where it constitutes about 20% of the total lipid composition. It is essential for the optimal function of numerous enzymes that are involved in mitochondrial energy metabolism (Wikipedia). Cardiolipin biosynthesis occurs mainly in the mitochondria, but there also exists an alternative synthesis route for CDP-diacylglycerol that takes place in the endoplasmic reticulum. This second route may supplement this pathway. All membrane-localized enzymes are coloured dark green in the image. First, dihydroxyacetone phosphate (or glycerone phosphate) from glycolysis is used by the cytosolic enzyme glycerol-3-phosphate dehydrogenase [NAD(+)] to synthesize sn-glycerol 3-phosphate. Second, the mitochondrial outer membrane enzyme glycerol-3-phosphate acyltransferase esterifies an acyl-group to the sn-1 position of sn-glycerol 3-phosphate to form 1-acyl-sn-glycerol 3-phosphate (lysophosphatidic acid or LPA). Third, the enzyme 1-acyl-sn-glycerol-3-phosphate acyltransferase converts LPA into phosphatidic acid (PA or 1,2-diacyl-sn-glycerol 3-phosphate) by esterifying an acyl-group to the sn-2 position of the glycerol backbone. PA is then transferred to the inner mitochondrial membrane to continue cardiolipin synthesis. Fourth, magnesium-dependent phosphatidate cytidylyltransferase catalyzes the conversion of PA into CDP-diacylglycerol. Fifth, CDP-diacylglycerol--glycerol-3-phosphate 3-phosphatidyltransferase synthesizes phosphatidylglycerophosphate (PGP). Sixth, phosphatidylglycerophosphatase and protein-tyrosine phosphatase dephosphorylates PGP to form phosphatidylglycerol (PG). Last, cardiolipin synthase catalyzes the synthesis of cardiolipin by transferring a phosphatidyl group from a second CDP-diacylglycerol to PG. It requires a divalent metal cation cofactor.

## Proteins
Glycerol-3-phosphate acyltransferase 1, mitochondrial (Gpam, Q61586); Phosphatidylglycerophosphatase and protein-tyrosine phosphatase 1 (Ptpmt1, Q66GT5); CDP-diacylglycerol--glycerol-3-phosphate 3-phosphatidyltransferase, mitochondrial (Pgs1, Q8BHF7); Phosphatidate cytidylyltransferase 2 (Cds2, Q99L43); 1-acyl-sn-glycerol-3-phosphate acyltransferase epsilon (Agpat5, Q9D1E8); Cardiolipin synthase (CMP-forming) (Crls1, Q80ZM8); Glycerol-3-phosphate dehydrogenase [NAD(+)], cytoplasmic (Gpd1, P13707)

## Metabolites
Arachidonyl-CoA; CDP-DG(16:0/20:4(5Z,8Z,11Z,14Z)); CDP-DG(16:1(9Z)/16:0); CL(16:0/20:4(5Z,8Z,11Z,14Z)/16:1(9Z)/16:0); Coenzyme A; Cytidine monophosphate; Cytidine triphosphate; Dihydroxyacetone phosphate; Glycerol 3-phosphate; Hydrogen Ion; LPA(16:0/0:0); NAD; NADH; PA(16:0/20:4(5Z,8Z,11Z,14Z)); PG(16:0/20:4(5Z,8Z,11Z,14Z)); PGP(16:0/20:4(5Z,8Z,11Z,14Z)); Palmityl-CoA; Phosphate; Pyrophosphate; Water

## Steps
1. NADH + Dihydroxyacetone phosphate + Hydrogen Ion => NAD + Glycerol 3-phosphate; enzyme: Glycerol-3-phosphate dehydrogenase [NAD(+)], cytoplasmic (Gpd1)
2. Palmityl-CoA + Glycerol 3-phosphate => Coenzyme A + LPA(16:0/0:0); enzyme: Glycerol-3-phosphate acyltransferase 1, mitochondrial (Gpam)
3. Arachidonyl-CoA + LPA(16:0/0:0) => Coenzyme A + PA(16:0/20:4(5Z,8Z,11Z,14Z)); enzyme: 1-acyl-sn-glycerol-3-phosphate acyltransferase epsilon (Agpat5)
4. Transport: PA(16:0/20:4(5Z,8Z,11Z,14Z)) [Mitochondrial Outer Membrane] => PA(16:0/20:4(5Z,8Z,11Z,14Z)) [Mitochondrial Inner Membrane]
5. Cytidine triphosphate + PA(16:0/20:4(5Z,8Z,11Z,14Z)) => CDP-DG(16:0/20:4(5Z,8Z,11Z,14Z)) + Pyrophosphate; enzyme: Phosphatidate cytidylyltransferase 2 (Cds2); EC 2.7.7.41
6. CDP-DG(16:0/20:4(5Z,8Z,11Z,14Z)) + Glycerol 3-phosphate => Cytidine monophosphate + PGP(16:0/20:4(5Z,8Z,11Z,14Z)); enzyme: CDP-diacylglycerol--glycerol-3-phosphate 3-phosphatidyltransferase, mitochondrial (Pgs1); EC 2.7.8.5
7. Water + PGP(16:0/20:4(5Z,8Z,11Z,14Z)) => PG(16:0/20:4(5Z,8Z,11Z,14Z)) + Phosphate; enzyme: Phosphatidylglycerophosphatase and protein-tyrosine phosphatase 1 (Ptpmt1)
8. PG(16:0/20:4(5Z,8Z,11Z,14Z)) + CDP-DG(16:1(9Z)/16:0) => Cytidine monophosphate + CL(16:0/20:4(5Z,8Z,11Z,14Z)/16:1(9Z)/16:0); enzyme: Cardiolipin synthase (CMP-forming) (Crls1)

## Linked pathways
Glycolysis via Dihydroxyacetone phosphate